Phosphonate and phosphinate metabolism in an organism or community that the file does not name
Subsystem of Muricomes_sp000509105_MODEL (pavan-kumar-s/community_modelling), a genome-scale metabolic model of an organism or community that the file does not name. It holds 4 reactions and 5 genes.
The model file names no subsystems; reactions are grouped by the subsystem or pathway that their identifiers have in BiGG, VMH, KEGG or MetaCyc, so a group may be only a fragment of its pathway.

reaction | equation | compartment | EC | gene rule | PMID
(2-Aminoethyl)phosphonate:pyruvate aminotransferase | Pyruvate + Ciliatine ⇌ L-Alanine + Phosphonoacetaldehyde | cytosol | 2.6.1.37 | Muricomes_sp000509105.CDS.22 | -
2-Phosphonoacetaldehyde phosphonohydrolase | H2O + Phosphonoacetaldehyde → Phosphate + H+ + Acetaldehyde | cytosol | 3.11.1.1 | Muricomes_sp000509105.CDS.21 | -
ATP:methylphosphonate 5-triphosphoribosyltransferase | ATP + (methyl)phosphonate → Adenine + RPnTP | cytosol | 2.7.8.37 | Muricomes_sp000509105.CDS.3542 or Muricomes_sp000509105.CDS.3538 | -
RXN0-6733 | H2O + RPnTP → PPi + 2 H+ + 1-O-(methylphosphinato)-5-O-phosphonato-alpha-D-ribofuranose | cytosol | 3.6.1.63 | Muricomes_sp000509105.CDS.3539 | -